SRR9222191.asm1 (Gibbons-Lab/2021_microbiome_course_data): Glycine, serine and threonine metabolism
Organism: an organism or community that the file does not name
6 reactions and 6 genes.
The model file names no subsystems; reactions are grouped by the subsystem or pathway that their identifiers have in BiGG, VMH, KEGG or MetaCyc, so a group may be only a fragment of its pathway.

1. CHOLD3
   Choline + Nicotinamide adenine dinucleotide phosphate => Betaine aldehyde + H+ + Nicotinamide adenine dinucleotide phosphate - reduced  (cytosol)
   Genes: k79_41_18 or k79_59_78

2. Betaine-aldehyde dehydrogenase (BETALDHx), EC 1.2.1.8
   Betaine aldehyde + H2O + Nicotinamide adenine dinucleotide => Glycine betaine + 2 H+ + Nicotinamide adenine dinucleotide - reduced  (cytosol)
   Genes: k79_104_64

3. SERDA
   L-Serine => 2-aminoprop-2-enoate + H2O + H+  (cytosol)
   Genes: k79_132_26

4. APDH
   2-aminoprop-2-enoate + H2O + H+ => Ammonium + Pyruvate  (cytosol)

5. Serine racemase (SERR), EC 5.1.1.10, 5.1.1.18
   L-Serine <=> D-Serine  (cytosol)
   Genes: k79_71_47

6. L-serine ammonia-lyase (SER_AL), EC 4.3.1.15, 4.3.1.17, 4.3.1.19
   L-Serine => H+ + Ammonia + Pyruvate  (cytosol)
   Genes: k79_63_15

Genes: k79_104_64, k79_41_18, k79_59_78, k79_132_26, k79_71_47, k79_63_15